De Novo Triacylglycerol Biosynthesis TG(i-24:0/a-21:0/i-21:0) (SMP0042941, PW043845)

Organism: Homo sapiens
Category: Metabolic

Description
A triglyceride (TG, triacylglycerol, TAG, or triacylglyceride) is an ester derived from glycerol and three fatty acids. Triglycerides are the main constituents of body fat in humans and other animals, as well as vegetable fat. They are also present in the blood to enable the bidirectional transference of adipose fat and blood glucose from the liver, and are a major component of human skin oils. (Wikipedia) De novo biosynthesis of triglycerides is also known as the phosphatidic acid pathway, and it is mainly associated with the liver and adipose tissue. All membrane-localized enzymes are coloured dark green in the image. First, dihydroxyacetone phosphate (or glycerone phosphate) from glycolysis is used by the cytosolic enzyme glycerol-3-phosphate dehydrogenase [NAD(+)] to synthesize sn-glycerol 3-phosphate. Second, the mitochondrial outer membrane enzyme glycerol-3-phosphate acyltransferase esterifies an acyl-group to the sn-1 position of sn-glycerol 3-phosphate to form 1-acyl-sn-glycerol 3-phosphate (lysophosphatidic acid or LPA). The next three steps are localized to the endoplasmic reticulum membrane. The enzyme 1-acyl-sn-glycerol-3-phosphate acyltransferase converts LPA into phosphatidic acid (1,2-diacyl-sn-glycerol 3-phosphate) by esterifying an acyl-group to the sn-2 position of the glycerol backbone. Next, magnesium-dependent phosphatidate phosphatase catalyzes the conversion of phosphatidic acid into diacylglycerol. Last, the enzyme diacylglycerol O-acyltransferase synthesizes triacylglycerol from diacylglycerol and a fatty acyl-CoA.

Reactions and transport
1. NADH + Dihydroxyacetone phosphate + Hydrogen Ion => NAD + Glycerol 3-phosphate; catalyst: Glycerol-3-phosphate dehydrogenase [NAD(+)], cytoplasmic (GPD1)
2. Isotetracosanoyl-CoA + Glycerol 3-phosphate => Coenzyme A + LPA(i-24:0/0:0); catalyst: Glycerol-3-phosphate acyltransferase 1, mitochondrial (GPAM)
3. Anteisoheneicosanoyl-CoA + LPA(i-24:0/0:0) => Coenzyme A + PA(i-24:0/a-21:0); catalyst: 1-acyl-sn-glycerol-3-phosphate acyltransferase alpha (AGPAT1)
4. PA(i-24:0/a-21:0) + Water => DG(i-24:0/a-21:0/0:0) + Phosphate; catalyst: Phosphatidate phosphatase LPIN1 (LPIN1)
5. Isoheneicosanoyl-CoA + DG(i-24:0/a-21:0/0:0) => Coenzyme A + TG(i-24:0/a-21:0/i-21:0); catalyst: Diacylglycerol O-acyltransferase 1 (DGAT1)

Linked pathways
Glycolysis via Dihydroxyacetone phosphate

Proteins
Glycerol-3-phosphate acyltransferase 1, mitochondrial (GPAM, Q9HCL2); Glycerol-3-phosphate dehydrogenase [NAD(+)], cytoplasmic (GPD1, P21695); 1-acyl-sn-glycerol-3-phosphate acyltransferase alpha (AGPAT1, Q99943); Diacylglycerol O-acyltransferase 1 (DGAT1, O75907); Phosphatidate phosphatase LPIN1 (LPIN1, Q14693)

Metabolites
Anteisoheneicosanoyl-CoA; Coenzyme A; DG(i-24:0/a-21:0/0:0); Dihydroxyacetone phosphate; Glycerol 3-phosphate; Hydrogen Ion; Isoheneicosanoyl-CoA; Isotetracosanoyl-CoA; LPA(i-24:0/0:0); NAD; NADH; PA(i-24:0/a-21:0); Phosphate; TG(i-24:0/a-21:0/i-21:0); Water

References
PMID 18238778, PMID 21873652, PMID 16214399, PMID 8944226, PMID 24549054, PMID 7772607, PMID 14702039, PMID 17974005